One subsystem of AGORA2 Cutibacterium acnes HL103PA1, a genome-scale metabolic model of Cutibacterium acnes HL103PA1, version 2.01: 18 reactions and 18 genes.

- S-Adenosyl-L-methionine + zymosterol ⇌ S-Adenosyl-L-homocysteine + Fecosterol + proton in the cytosol. S-Adenosyl-L-methionine:zymosterol C-methyltransferase, encoded by HMPREF9341_RS00145 or WP_002514671.1.
- S-Adenosyl-L-methionine + Cycloartenol ⇌ 24-Methylenecycloartanol + S-Adenosyl-L-homocysteine + proton in the cytosol. S-Adenosyl-L-methionine: Cycloartenol Methyltransferase, encoded by HMPREF9341_RS00145 or WP_002514671.1.
- Deoxylimonate + Water ⇌ Deoxylimononic acid D-ring-lactone + proton in the cytosol. Deoxylimonate A-ring-lactonohydrolase, encoded by WP_002514234.1 or WP_002522042.1 or WP_002514573.1 or HMPREF9341_RS01000 or HMPREF9341_RS01805.
- gamma-Coniceine + Nicotinamide adenine dinucleotide phosphate - reduced ⇌ Coniine + Nicotinamide adenine dinucleotide phosphate in the cytosol. Gamma-Coniceine reductase, encoded by WP_002521942.1.
- Caffeoyl-CoA + Pelargonidin 3,5-di-beta-D-glucoside ⇌ Coenzyme A + proton + Pelargonidin 3-glucoside 5-caffeoylglucoside in the cytosol. hydroxycinnamoyl-CoA:anthocyanidin 3,5-diglucoside 5-O-glucoside-6-O-hydroxycinnamoyltransferase, encoded by HMPREF9341_RS03125 or HMPREF9341_RS06500.
- Caffeoyl-CoA + Delphinidin 3,5-diglucoside ⇌ Coenzyme A + Delphinidin 3-glucoside 5-caffoyl-glucoside + proton in the cytosol. hydroxycinnamoyl-CoA:anthocyanidin 3,5-diglucoside 5-O-glucoside-6-O-hydroxycinnamoyltransferase, encoded by HMPREF9341_RS06500 or HMPREF9341_RS03125.
- 4-coumaroyl-CoA(4-) + Pelargonidin 3,5-di-beta-D-glucoside ⇌ Pelargonidin 3-O-beta-D-glucoside 5-O-(6-coumaroyl-beta-D-glucoside) + Coenzyme A in the cytosol. hydroxycinnamoyl-CoA:anthocyanidin 3,5-diglucoside 5-O-glucoside-6-O-hydroxycinnamoyltransferase, encoded by HMPREF9341_RS06500 or HMPREF9341_RS03125.
- 4-coumaroyl-CoA(4-) + Delphinidin 3,5-diglucoside ⇌ Delphinidin 3-O-beta-D-glucoside 5-O-(6-coumaroyl-beta-D-glucoside) + Coenzyme A in the cytosol. hydroxycinnamoyl-CoA:anthocyanidin 3,5-diglucoside 5-O-glucoside-6-O-hydroxycinnamoyltransferase, encoded by HMPREF9341_RS06500 or HMPREF9341_RS03125.
- Caffeoyl-CoA + Cyanin ⇌ Cyanidin 3-glucoside 5-caffeoylglucoside + Coenzyme A + proton in the cytosol. hydroxycinnamoyl-CoA:anthocyanidin 3,5-diglucoside 5-O-glucoside-6-O-hydroxycinnamoyltransferase, encoded by HMPREF9341_RS06500 or HMPREF9341_RS03125.
- 4-coumaroyl-CoA(4-) + Cyanin ⇌ Cyanidin 3-O-beta-D-glucoside 5-O-(6-coumaroyl-beta-D-glucoside) + Coenzyme A in the cytosol. hydroxycinnamoyl-CoA:anthocyanidin 3,5-diglucoside 5-O-glucoside-6-O-hydroxycinnamoyltransferase, encoded by HMPREF9341_RS03125 or HMPREF9341_RS06500.
- 2-Hydroxydihydrodaidzein + Nicotinamide adenine dinucleotide phosphate ⇌ 2-Hydroxydaidzein + proton + Nicotinamide adenine dinucleotide phosphate - reduced in the cytosol. 2-hydroxy-2,3-dihydrodaidzein:NADP+ 2-oxidoreductase, encoded by WP_002513171.1.
- anthranilate + Malonyl-CoA ⇌ Coenzyme A + N-Malonylanthranilate in the cytosol. Malonyl-CoA:anthranilate N-malonyltransferase, encoded by WP_002514071.1 or HMPREF9341_RS01930.
- Nicotinamide adenine dinucleotide + (R)-Mandelate ⇌ Benzoylformate + proton + Nicotinamide adenine dinucleotide - reduced in the cytosol. (R)-mandelate:NAD+ 2-oxidoreductase, encoded by HMPREF9341_RS07535 or WP_002521141.1.
- Water + Nicotinamide adenine dinucleotide + (R)-(+)-Citronellal ⇌ Citronellate + 2 proton + Nicotinamide adenine dinucleotide - reduced in the cytosol. (R)-(+)-Citronellal:NAD+ Oxidoreductase, encoded by HMPREF9341_RS07535 or WP_002521141.1.
- Water + Nicotinamide adenine dinucleotide + (S)-3,7-Dimethyloct-6-enal ⇌ Citronellate + 2 proton + Nicotinamide adenine dinucleotide - reduced in the cytosol. (S)-(-)-Citronellal:NAD+ Oxidoreductase, encoded by HMPREF9341_RS07535 or WP_002521141.1.
- Gibberellin 3 + UDPglucose ⇌ Gibberellin 2-O-beta-D-glucoside + proton + UDP in the cytosol. UDPglucose:gibberellin 2-O-beta-D-glucosyltransferase, encoded by WP_002513603.1.
- Violaxanthin ⇌ Neoxanthin in the cytosol. violaxanthin-neoxanthin isomerase (epoxide-opening), encoded by WP_002512973.1 or HMPREF9341_RS07320.
- 9-cis-Neoxanthin ⇌ 9-cis-Violaxanthin in the cytosol. violaxanthin-neoxanthin isomerase (epoxide-opening), encoded by WP_002512973.1 or HMPREF9341_RS07320.

Subsystem: Flavonoid, isoflavonoid, and polyphenol metabolism